output_orthofinder_from_UTI89 (PaulineGHG/aucomana): pyrimidine deoxyribonucleotides de novo biosynthesis IV
Organism: an organism or community that the file does not name
6 reactions and 10 genes.

1. HAM1-like protein
   H2O + CTP => H+ + phosphate + CDP  (cytosol)
   Genes: ECIAI1_3087

2. ribonucleoside diphosphate reductase 1
   CDP + a reduced thioredoxin => dCDP + an oxidized thioredoxin + H2O  (cytosol)
   Genes: (ECIAI1_2772) or (ECIAI1_2313) or (ECIAI1_2312) or (ECIAI1_2771)

3. nucleoside diphosphate kinase
   dCDP + ATP => dCTP + ADP  (cytosol)
   Genes: ECIAI1_2570

4. thymidylate synthetase
   a 5,10-methylenetetrahydrofolate + dUMP => dTMP + a 7,8-dihydrofolate  (cytosol)
   Genes: (ECIAI1_4041) or (ECIAI1_2935)

5. putative thymidylate kinase
   ATP + dTMP => ADP + dTDP  (cytosol)
   Genes: (ECIAI1_1132) or (ECIAI1_1133)

6. nucleoside diphosphate kinase
   dTDP + ATP => dTTP + ADP  (cytosol)
   Genes: ECIAI1_2570

Genes: ECIAI1_2772, ECIAI1_2313, ECIAI1_2312, ECIAI1_2771, ECIAI1_2570, ECIAI1_1132, ECIAI1_1133, ECIAI1_3087, ECIAI1_4041, ECIAI1_2935